Cardiolipin Biosynthesis CL(a-13:0/i-19:0/i-24:0/i-20:0) (SMP0047832, PW048738)

Organism: Homo sapiens
Category: Disease

Description
Cardiolipin (CL) is an important component of the inner mitochondrial membrane where it constitutes about 20% of the total lipid composition. It is essential for the optimal function of numerous enzymes that are involved in mitochondrial energy metabolism. (Wikipedia) Cardiolipin biosynthesis occurs mainly in the mitochondria, but there also exists an alternative synthesis route for CDP-diacylglycerol that takes place in the endoplasmic reticulum. This second route may supplement this pathway. All membrane-localized enzymes are coloured dark green in the image. First, dihydroxyacetone phosphate (or glycerone phosphate) from glycolysis is used by the cytosolic enzyme glycerol-3-phosphate dehydrogenase [NAD(+)] to synthesize sn-glycerol 3-phosphate. Second, the mitochondrial outer membrane enzyme glycerol-3-phosphate acyltransferase esterifies an acyl-group to the sn-1 position of sn-glycerol 3-phosphate to form 1-acyl-sn-glycerol 3-phosphate (lysophosphatidic acid or LPA). Third, the enzyme 1-acyl-sn-glycerol-3-phosphate acyltransferase converts LPA into phosphatidic acid (PA or 1,2-diacyl-sn-glycerol 3-phosphate) by esterifying an acyl-group to the sn-2 position of the glycerol backbone. PA is then transferred to the inner mitochondrial membrane to continue cardiolipin synthesis. Fourth, magnesium-dependent phosphatidate cytidylyltransferase catalyzes the conversion of PA into CDP-diacylglycerol. Fifth, CDP-diacylglycerol--glycerol-3-phosphate 3-phosphatidyltransferase synthesizes phosphatidylglycerophosphate (PGP). Sixth, phosphatidylglycerophosphatase and protein-tyrosine phosphatase dephosphorylates PGP to form phosphatidylglycerol (PG). Last, cardiolipin synthase catalyzes the synthesis of cardiolipin by transferring a phosphatidyl group from a second CDP-diacylglycerol to PG. It requires a divalent metal cation cofactor. Newly synthesized cardiolipins undergo remodeling, a process carried out by the enzyme tafazzin. A mutated tafazzin gene disrupts this post-synthetic remodeling and causes Barth syndrome (BTHS), an X-linked human disease (PMID: 16973164). BTHS patients seem to lack acyl specificity and consequently, many potential cardiolipin species can exist (PMID: 16226238).

Steps
1. NADH + Dihydroxyacetone phosphate + Hydrogen Ion => NAD + Glycerol 3-phosphate; catalyst: Glycerol-3-phosphate dehydrogenase [NAD(+)], cytoplasmic (GPD1)
2. Anteisotridecanoyl-CoA + Glycerol 3-phosphate => Coenzyme A + LPA(a-13:0/0:0); catalyst: Glycerol-3-phosphate acyltransferase 1, mitochondrial (GPAM)
3. LPA(a-13:0/0:0) + Isononadecanoyl-CoA => Coenzyme A + PA(a-13:0/i-19:0); catalyst: 1-acyl-sn-glycerol-3-phosphate acyltransferase epsilon (AGPAT5)
4. Cytidine triphosphate + PA(a-13:0/i-19:0) => CDP-DG(a-13:0/i-19:0) + Pyrophosphate; catalyst: Phosphatidate cytidylyltransferase 2 (CDS2); EC 2.7.7.41
5. CDP-DG(a-13:0/i-19:0) + Glycerol 3-phosphate => Cytidine monophosphate + PGP(a-13:0/i-19:0); catalyst: CDP-diacylglycerol--glycerol-3-phosphate 3-phosphatidyltransferase, mitochondrial (PGS1); EC 2.7.8.5
6. Water + PGP(a-13:0/i-19:0) => PG(a-13:0/i-19:0) + Phosphate; catalyst: Phosphatidylglycerophosphatase and protein-tyrosine phosphatase 1 (PTPMT1)
7. PG(a-13:0/i-19:0) + CDP-DG(i-24:0/i-20:0) => Cytidine monophosphate + CL(a-13:0/i-19:0/i-24:0/i-20:0); catalyst: Cardiolipin synthase (CRLS1)

Linked pathways
Glycolysis via Dihydroxyacetone phosphate

Proteins
Phosphatidate cytidylyltransferase 2 (CDS2, O95674); Cardiolipin synthase (CRLS1, Q9UJA2); CDP-diacylglycerol--glycerol-3-phosphate 3-phosphatidyltransferase, mitochondrial (PGS1, Q32NB8); Glycerol-3-phosphate acyltransferase 1, mitochondrial (GPAM, Q9HCL2); Glycerol-3-phosphate dehydrogenase [NAD(+)], cytoplasmic (GPD1, P21695); Phosphatidylglycerophosphatase and protein-tyrosine phosphatase 1 (PTPMT1, Q8WUK0); 1-acyl-sn-glycerol-3-phosphate acyltransferase epsilon (AGPAT5, Q9NUQ2)

Metabolites
Anteisotridecanoyl-CoA; CDP-DG(a-13:0/i-19:0); CDP-DG(i-24:0/i-20:0); CL(a-13:0/i-19:0/i-24:0/i-20:0); Coenzyme A; Cytidine monophosphate; Cytidine triphosphate; Dihydroxyacetone phosphate; Glycerol 3-phosphate; Hydrogen Ion; Isononadecanoyl-CoA; LPA(a-13:0/0:0); NAD; NADH; PA(a-13:0/i-19:0); PG(a-13:0/i-19:0); PGP(a-13:0/i-19:0); Phosphate; Pyrophosphate; Water

References
PMID 16678169, PMID 21173190, PMID 22409430, PMID 18238778, PMID 16460752, PMID 24549054, PMID 7772607, PMID 14702039, PMID 17974005